AGORA2 Escherichia coli MP021566 1: Beta-alanine metabolism
Organism: Escherichia coli MP021566 1
8 reactions and 13 genes.

- 4-Aminobutanal + H2O + NAD+ → 4-Aminobutanoate + 2 H+ + NADH in the cytosol. Aminobutyraldehyde Dehydrogenase (EC 1.2.1.-, 1.2.1.19, 1.2.1.3), encoded by WP_000153502.1 or ECMP0215661_RS13785 or (WP_000799956.1 or ECMP0215661_RS03535).
- 4-Aminobutanal + H2O + NADP+ ⇌ 4-Aminobutanoate + 2 H+ + NADPH in the cytosol. 4-Aminobutyraldehyde:nad[c]+ oxidoreductase (EC 1.2.1.3), encoded by WP_000153502.1.
- L-aspartate + H+ → beta-alanine + CO2 in the cytosol. Aspartate 1-Decarboxylase (EC 4.1.1.11, 4.1.1.15), encoded by 1116138.3.564.peg.
- Anserine + H2O ⇌ 3-Methylhistidine + beta-alanine in the cytosol. beta-Alanyl-N(pai)-methyl-L-histidine hydrolase, encoded by WP_000444561.1.
- beta-Alanopine + H2O + NAD+ ⇌ beta-alanine + H+ + NADH + Pyruvate in the cytosol. N-(D-1-carboxyethyl)-beta-alanine:NAD+ oxidoreductase(beta-alanine-forming), encoded by ECMP0215661_RS20505 or WP_000624375.1.
- H2O + N-Acetyl-beta-alanine ⇌ Acetate + beta-alanine in the cytosol. N-Acetyl-beta-alanine amidohydrolase, encoded by WP_001531365.1 or ECMP0215661_RS17505 or WP_000271174.1.
- beta-Alanyl-CoA ⇌ H+ + Ammonium + acryloyl-CoA(4-) in the cytosol. beta-Alanyl-CoA cmmonia-lyase, encoded by WP_001230087.1 or ECMP0215661_RS00585.
- beta-Aminopropion aldehyde + H2O + NAD+ → beta-alanine + 2 H+ + NADH in the cytosol. Beta-Aminopropion Aldehyde:NAD+ Oxidoreductase, encoded by WP_000153502.1.